Xylene degradation in Staphylococcus caprae
Subsystem of 29380.14 (emmamglass/ProbioticsAndWomensHealth), a genome-scale metabolic model of Staphylococcus caprae. It holds 10 reactions and 5 genes.
The model file names no subsystems; reactions are grouped by the subsystem or pathway that their identifiers have in BiGG, VMH, KEGG or MetaCyc, so a group may be only a fragment of its pathway.
Gene identifiers with a prefix, such as scar:DWB96_07565, appear to be sequence matches in KEGG and can belong to other species.

- 2-Hydroxy-5-methyl-cis,cis-muconate <=> 2-Oxo-5-methyl-cis-muconate in the cytosol. 2-Hydroxy-5-Methyl-Cis,Cis-Muconate 2-Oxo-5-Methyl-Cis-Muconate Isomerase (EC 5.3.2.-), encoded by scar:DWB96_07565.
- Toluate + NADPH + O2 + H+ => 4-Methylcyclohexa-3,5-diene-1,2-cis-diol-1-carboxylic acid + NADP in the cytosol. rxn03603 (EC 1.14.12.-), encoded by dar:Daro_2780.
- o-Toluate + NADH + O2 + H+ => 1,2-Dihydroxy-6-methylcyclohexa-3,5-dienecarboxylate + NAD in the cytosol. rxn03728 (EC 1.14.12.-), encoded by dar:Daro_2780.
- NADH + O2 + H+ + Toluate => 4-Methylcyclohexa-3,5-diene-1,2-cis-diol-1-carboxylic acid + NAD in the cytosol. benzoate 1,2-dioxygenase (EC 1.14.12.-), encoded by dar:Daro_2780.
- m-toluate + NADH + O2 + H+ => 1,2-Dihydroxy-3-methylcyclohexa-3,5-dienecarboxylate + NAD in the cytosol. benzoate 1,2-dioxygenase (EC 1.14.12.-), encoded by dar:Daro_2780.
- 4-Tolylcarbinol + NAD <=> p-Tolualdehyde + NADH + H+ in the cytosol. 4-Methylbenzyl alcohol:NAD+ oxidoreductase (EC 1.1.1.90), encoded by scar:DWB96_00485.
- 2-Methylbenzyl alcohol + NAD <=> o-Tolualdehyde + NADH + H+ in the cytosol. rxn03650 (EC 1.1.1.90), encoded by scar:DWB96_00485.
- 3-methylbenzylalcohol + NAD <=> m-Tolualdehyde + NADH + H+ in the cytosol. Benzyl alcohol dehydrogenase (EC 1.1.1.90), encoded by scar:DWB96_00485.
- 4-Methylcatechol + O2 => 2-Hydroxy-5-methyl-cis,cis-muconic semialdehyde + H+ in the cytosol. 4-Methylcatechol:oxygen 2,3-oxidoreductase(decyclizing) (EC 1.13.11.2), encoded by scar:DWB96_02240 or scar:DWB96_08425.
- 3-Methylcatechol + O2 => 2-Hydroxy-6-oxo-hept-2,4-dienoate + H+ in the cytosol. 3-Methylcatechol:oxygen 2,3-oxidoreductase(decyclizing) (EC 1.13.11.2), encoded by scar:DWB96_02240 or scar:DWB96_08425.

Genes: scar:DWB96_07565, dar:Daro_2780, scar:DWB96_00485, scar:DWB96_02240, scar:DWB96_08425